A KEGG organism pathway
Organism: Lysinibacillus sp. RS11 (Prokaryotes > Bacteria > Bacilli > Lysinibacillus)
Projected from a reference pathway through KEGG orthologs, so not all of it need apply to this organism.
Only part of this genome's gene assignments is listed here.

[Reactions]
* Acetyl-[acyl-carrier protein] + Malonyl-[acyl-carrier protein] => Acetoacetyl-[acp]. Acetyl-[acyl-carrier protein] + Malonyl-[acyl-carrier protein] <=> Acetoacetyl-[acp] + CO2 + Acyl-carrier protein (R04355, EC 2.3.1.179). Catalysed by 3-oxoacyl-[acyl-carrier-protein] synthase II: fabF (AB9L17_03935).
* Butyryl-[acp] + Malonyl-[acyl-carrier protein] => 3-Oxohexanoyl-[acp]. Butyryl-[acp] + Malonyl-[acyl-carrier protein] <=> 3-Oxohexanoyl-[acp] + CO2 + Acyl-carrier protein (R04952, EC 2.3.1.179). Catalysed by 3-oxoacyl-[acyl-carrier-protein] synthase II: fabF.
* Hexanoyl-[acp] + Malonyl-[acyl-carrier protein] => 3-Oxooctanoyl-[acp]. Hexanoyl-[acp] + Malonyl-[acyl-carrier protein] <=> 3-Oxooctanoyl-[acp] + CO2 + Acyl-carrier protein (R04957, EC 2.3.1.179). Catalysed by 3-oxoacyl-[acyl-carrier-protein] synthase II: fabF.
* Octanoyl-[acp] + Malonyl-[acyl-carrier protein] => 3-Oxodecanoyl-[acp]. Octanoyl-[acp] + Malonyl-[acyl-carrier protein] <=> 3-Oxodecanoyl-[acp] + CO2 + Acyl-carrier protein (R04960, EC 2.3.1.179). Catalysed by 3-oxoacyl-[acyl-carrier-protein] synthase II: fabF.
* Decanoyl-[acp] + Malonyl-[acyl-carrier protein] => 3-Oxododecanoyl-[acp]. Decanoyl-[acp] + Malonyl-[acyl-carrier protein] <=> 3-Oxododecanoyl-[acp] + CO2 + Acyl-carrier protein (R04963, EC 2.3.1.179). Catalysed by 3-oxoacyl-[acyl-carrier-protein] synthase II: fabF.
* Dodecanoyl-[acyl-carrier protein] + Malonyl-[acyl-carrier protein] => 3-Oxotetradecanoyl-[acp]. Dodecanoyl-[acyl-carrier protein] + Malonyl-[acyl-carrier protein] <=> 3-Oxotetradecanoyl-[acp] + CO2 + Acyl-carrier protein (R04726, EC 2.3.1.179). Catalysed by 3-oxoacyl-[acyl-carrier-protein] synthase II: fabF.
* Tetradecanoyl-[acp] + Malonyl-[acyl-carrier protein] => 3-Oxohexadecanoyl-[acp]. Tetradecanoyl-[acp] + Malonyl-[acyl-carrier protein] <=> 3-Oxohexadecanoyl-[acp] + CO2 + Acyl-carrier protein (R04968, EC 2.3.1.179). Catalysed by 3-oxoacyl-[acyl-carrier-protein] synthase II: fabF.
* Acetyl-CoA <=> Malonyl-CoA. ATP + Acetyl-CoA + HCO3- <=> ADP + Orthophosphate + Malonyl-CoA (R00742, EC 6.4.1.2). Catalysed by acetyl-CoA carboxylase carboxyl transferase subunit beta: accD (AB9L17_18770); acetyl-CoA carboxylase biotin carboxyl carrier protein: accB (AB9L17_15305).
* Hexadecanoic acid => Palmitoyl-CoA. ATP + Hexadecanoic acid + CoA <=> AMP + Palmitoyl-CoA + Diphosphate (R01280, EC 6.2.1.3). Catalysed by long-chain-fatty-acid---CoA ligase: AB9L17_20900.
* Acyl-[acyl-carrier protein] + Malonyl-[acyl-carrier protein] => 3-Oxoacyl-[acyl-carrier protein]. Acyl-[acyl-carrier protein] + Malonyl-[acyl-carrier protein] <=> 3-Oxoacyl-[acyl-carrier protein] + CO2 + Acyl-carrier protein (R02768, EC 2.3.1.179). Catalysed by 3-oxoacyl-[acyl-carrier-protein] synthase II: fabF.
* Hexadecanoyl-[acp] + Malonyl-[acyl-carrier protein] => 3-Oxostearoyl-[acp]. Hexadecanoyl-[acp] + Malonyl-[acyl-carrier protein] <=> 3-Oxostearoyl-[acp] + Acyl-carrier protein + CO2 (R07762, EC 2.3.1.179). Catalysed by 3-oxoacyl-[acyl-carrier-protein] synthase II: fabF.
* Long-chain fatty acid => Long-chain acyl-CoA. ATP + Long-chain fatty acid + CoA <=> AMP + Diphosphate + Long-chain acyl-CoA (R00390, EC 6.2.1.3). Catalysed by long-chain-fatty-acid---CoA ligase: AB9L17_20900.

The pathway described above: Fatty acid biosynthesis - Lysinibacillus sp. RS11
KEGG pathway lyr00061
Class: Metabolism > Lipid metabolism

[Modules complete in this genome]
* beta-Oxidation, acyl-CoA synthesis (M00086)
* Fatty acid biosynthesis, elongation (M00083)
